Pathway: Metabolic pathways - Miniopterus natalensis (Natal long-fingered bat) (part 6 of 14)
KEGG pathway mna01100
Organism: Miniopterus natalensis (Natal long-fingered bat) (Eukaryotes > Animals > Mammals > Chiroptera)
Derived from the reference map by orthology, which does not show that the pathway is active here.

## Lactosylceramide biosynthesis (module M00066, complete in this genome)
Step 1: N-Acylsphingosine <=> Glucosylceramide. UDP-glucose + N-Acylsphingosine <=> UDP + Glucosylceramide (R01497, EC 2.4.1.80). Catalysed by ceramide glucosyltransferase: UGCG (107537675).
Step 2: Glucosylceramide <=> Lactosylceramide. Glucosylceramide + UDP-alpha-D-galactose <=> Lactosylceramide + UDP (R03354, EC 2.4.1.274). Catalysed by beta-1,4-galactosyltransferase 6: B4GALT6 (107524153); beta-1,4-galactosyltransferase 5: B4GALT5 (107540613).

## Glutathione biosynthesis, glutamate => glutathione (module M00118, complete in this genome)
Step 1: L-Glutamate <=> gamma-L-Glutamyl-L-cysteine. ATP + L-Glutamate + L-Cysteine <=> ADP + Orthophosphate + gamma-L-Glutamyl-L-cysteine (R00894, EC 6.3.2.2). Catalysed by glutamate---cysteine ligase catalytic subunit: GCLC (107525816); glutamate---cysteine ligase regulatory subunit: GCLM (107525121).
Step 2: gamma-L-Glutamyl-L-cysteine <=> Glutathione. ATP + gamma-L-Glutamyl-L-cysteine + Glycine <=> ADP + Orthophosphate + Glutathione (R00497, EC 6.3.2.3). Catalysed by glutathione synthase: GSS (107537203).

## Cholecalciferol biosynthesis (module M00103, complete in this genome)
Step 1: 7-Dehydrocholesterol <=> Vitamin D3. 7-Dehydrocholesterol + hn <=> Vitamin D3 (R03311). Non-enzymatic.
Step 2: Vitamin D3 <=> Calcidiol. Calcidiol + [Oxidized NADPH---hemoprotein reductase] + H2O <=> Vitamin D3 + [Reduced NADPH---hemoprotein reductase] + Oxygen (R03611, EC 1.14.14.24). Catalysed by vitamin D 25-hydroxylase: CYP2R1 (107523752).
Step 3: Calcidiol <=> Calcitriol. Calcidiol + 2 Reduced adrenal ferredoxin + 2 H+ + Oxygen <=> Calcitriol + Oxidized adrenal ferredoxin + H2O (R03610, EC 1.14.15.18). Catalysed by calcidiol 1-monooxygenase (25-hydroxyvitamin D3 1alpha-hydroxylase): CYP27B1 (107546167).

## Sphingosine degradation (module M00100, complete in this genome)
Step 1: Sphingosine <=> Sphingosine 1-phosphate. Sphingosine + ATP <=> Sphingosine 1-phosphate + ADP (R01926, EC 2.7.1.91). Catalysed by sphingosine kinase: SPHK2 (107531908), SPHK1 (107536591).
Step 2: Sphingosine 1-phosphate <=> Ethanolamine phosphate. Sphingosine 1-phosphate <=> Ethanolamine phosphate + Hexadecenal (R06516, EC 4.1.2.27). Catalysed by sphinganine-1-phosphate aldolase: SGPL1 (107543943).

## Glycosphingolipid biosynthesis, globo-series, LacCer => Gb4Cer (module M00068, complete in this genome)
Step 1: Lactosylceramide <=> Globotriaosylceramide. UDP-D-galactose + Lactosylceramide <=> UDP + Globotriaosylceramide (R05960, EC 2.4.1.228). Catalysed by lactosylceramide 4-alpha-galactosyltransferase: A4GALT (107535002).
Step 2: Globotriaosylceramide <=> Globoside. UDP-N-acetyl-D-galactosamine + Globotriaosylceramide <=> UDP + Globoside (R05962, EC 2.4.1.79). Catalysed by galactosylgalactosylglucosylceramide beta-D-acetylgalactosaminyltransferase: B3GALNT1 (107539305).

## Glycosphingolipid biosynthesis, lacto-series, LacCer => Lc4Cer (module M00070, complete in this genome)
Step 1: Lactosylceramide <=> Lc3Cer. UDP-N-acetyl-D-glucosamine + Lactosylceramide <=> UDP + Lc3Cer (R05971, EC 2.4.1.206). Catalysed by beta-1,3-N-acetylglucosaminyltransferase 5: B3GNT5 (107541112).
Step 2: Lc3Cer <=> Lc4Cer. UDP-D-galactose + Lc3Cer <=> UDP + Lc4Cer (R06006, EC 2.4.1.86). Catalysed by beta-1,3-galactosyltransferase 5: B3GALT5 (107543710); beta-1,3-galactosyltransferase 1: B3GALT1 (107527099); beta-1,3-galactosyltransferase 2: B3GALT2 (107543623).

## Glycogen degradation, glycogen => glucose-6P (module M00855, complete in this genome)
Step 1: Starch <=> D-Glucose 1-phosphate. Starch + Orthophosphate <=> Amylose + D-Glucose 1-phosphate (R02111, EC 2.4.1.1). Catalysed by glycogen phosphorylase: PYGL (107525862), PYGB (107541883), PYGM (107542787); glycogen debranching enzyme: AGL (107530672).
Step 2: D-Glucose 1-phosphate <=> D-Glucose 6-phosphate (R08639, EC 5.4.2.2). Catalysed by phosphoglucomutase: PGM1.

## GDP-L-Fuc biosynthesis, GDP-Man => GDP-L-Fuc (module M01016, complete in this genome)
Step 1: GDP-mannose <=> GDP-4-dehydro-6-deoxy-D-mannose. GDP-mannose <=> GDP-4-dehydro-6-deoxy-D-mannose + H2O (R00888, EC 4.2.1.47). Catalysed by GDPmannose 4,6-dehydratase: GMDS (107532125).
Step 2: GDP-4-dehydro-6-deoxy-D-mannose <=> GDP-L-fucose. GDP-L-fucose + NADP+ <=> GDP-4-dehydro-6-deoxy-D-mannose + NADPH + H+ (R05692, EC 1.1.1.271). Catalysed by GDP-L-fucose synthase: GFUS (107544224).

## GDP-L-Fuc biosynthesis, L-Fuc => GDP-L-Fuc (module M01001, complete in this genome)
Step 1: L-Fucose <=> L-Fucose 1-phosphate. ATP + L-Fucose <=> ADP + L-Fucose 1-phosphate (R03161, EC 2.7.1.52). Catalysed by fucokinase: FCSK (107524486).
Step 2: L-Fucose 1-phosphate <=> GDP-L-fucose. GTP + L-Fucose 1-phosphate <=> Diphosphate + GDP-L-fucose (R01951, EC 2.7.7.30). Catalysed by fucose-1-phosphate guanylyltransferase: FPGT (107540118).

## Bile acid biosynthesis, cholesterol => cholate/chenodeoxycholate (module M00104, partly present)
Step 1: Cholesterol <=> 7alpha-Hydroxycholesterol. Cholesterol + Oxygen + [Reduced NADPH---hemoprotein reductase] <=> 7alpha-Hydroxycholesterol + [Oxidized NADPH---hemoprotein reductase] + H2O (R01463, EC 1.14.14.23). Catalysed by cholesterol 7alpha-monooxygenase: CYP7A1 (107533134).
Step 2: 7alpha-Hydroxycholesterol <=> 7alpha-Hydroxycholest-4-en-3-one. 7alpha-Hydroxycholesterol + NAD+ <=> 7alpha-Hydroxycholest-4-en-3-one + NADH + H+ (R04263, EC 1.1.1.181). Catalysed by cholest-5-ene-3beta,7alpha-diol 3beta-dehydrogenase: HSD3B7 (107540817).
Step 3: 7alpha-Hydroxycholest-4-en-3-one <=> 4-Cholesten-7alpha,12alpha-diol-3-one. 7alpha-Hydroxycholest-4-en-3-one + [Reduced NADPH---hemoprotein reductase] + Oxygen <=> 4-Cholesten-7alpha,12alpha-diol-3-one + [Oxidized NADPH---hemoprotein reductase] + H2O (R04826, EC 1.14.14.139). Catalysed by sterol 12-alpha-hydroxylase: CYP8B1 (107524319).
Step 4: 4-Cholesten-7alpha,12alpha-diol-3-one <=> 7alpha,12alpha-Dihydroxy-5beta-cholestan-3-one. 7alpha,12alpha-Dihydroxy-5beta-cholestan-3-one + NADP+ <=> 4-Cholesten-7alpha,12alpha-diol-3-one + NADPH + H+ (R04823, EC 1.3.1.3). Catalysed by 3-oxo-5-beta-steroid 4-dehydrogenase: AKR1D1 (107544502).
Step 5: 7alpha,12alpha-Dihydroxy-5beta-cholestan-3-one <=> 3alpha,7alpha,12alpha-Trihydroxy-5beta-cholestane. Reaction R04824 or R04825. No gene is listed for this step.
Step 6: 3alpha,7alpha,12alpha-Trihydroxy-5beta-cholestane <=> 3alpha,7alpha,12alpha,26-Tetrahydroxy-5beta-cholestane. 3alpha,7alpha,12alpha-Trihydroxy-5beta-cholestane + Oxygen + 2 H+ + 2 Reduced adrenal ferredoxin <=> 3alpha,7alpha,12alpha,26-Tetrahydroxy-5beta-cholestane + H2O + 2 Oxidized adrenal ferredoxin (R04807, EC 1.14.15.15). Catalysed by cholestanetriol 26-monooxygenase: CYP27A1 (107524820).
Step 7: 3alpha,7alpha,12alpha,26-Tetrahydroxy-5beta-cholestane <=> 3alpha,7alpha,12alpha-Trihydroxy-5beta-cholestan-26-al (R08759, EC 1.14.15.15). Catalysed by cholestanetriol 26-monooxygenase: CYP27A1.
Step 8: 3alpha,7alpha,12alpha-Trihydroxy-5beta-cholestan-26-al <=> 3alpha,7alpha,12alpha-Trihydroxy-5beta-cholestanoate. 3alpha,7alpha,12alpha-Trihydroxy-5beta-cholestan-26-al + Oxygen + 2 H+ + 2 Reduced adrenal ferredoxin <=> 3alpha,7alpha,12alpha-Trihydroxy-5beta-cholestanoate + H2O + 2 Oxidized adrenal ferredoxin (R08761, EC 1.14.15.15). Catalysed by cholestanetriol 26-monooxygenase: CYP27A1.
Step 9: 3alpha,7alpha,12alpha-Trihydroxy-5beta-cholestanoate <=> (25R)-3alpha,7alpha,12alpha-Trihydroxy-5beta-cholestan-26-oyl-CoA. 3alpha,7alpha,12alpha-Trihydroxy-5beta-cholestanoate + ATP + CoA <=> (25R)-3alpha,7alpha,12alpha-Trihydroxy-5beta-cholestan-26-oyl-CoA + AMP + Diphosphate (R08733, EC 6.2.1.7). Catalysed by solute carrier family 27 (fatty acid transporter), member 5: SLC27A5.
Step 10: (25R)-3alpha,7alpha,12alpha-Trihydroxy-5beta-cholestan-26-oyl-CoA <=> (25S)-3alpha,7alpha,12alpha-Trihydroxy-5beta-cholestan-26-oyl-CoA (R08734, EC 5.1.99.4). Catalysed by alpha-methylacyl-CoA racemase: AMACR (107546114).
Step 11: (25S)-3alpha,7alpha,12alpha-Trihydroxy-5beta-cholestan-26-oyl-CoA <=> (24E)-3alpha,7alpha,12alpha-Trihydroxy-5beta-cholest-24-enoyl-CoA. Reaction R08735 (ACOX2), as in step 1 of module M00862.
Step 12: (24E)-3alpha,7alpha,12alpha-Trihydroxy-5beta-cholest-24-enoyl-CoA <=> (24R,25R)-3alpha,7alpha,12alpha,24-Tetrahydroxy-5beta-cholestanoyl-CoA. Reaction R04813 (HSD17B4), as in step 2 of module M00862.
Step 13: (24R,25R)-3alpha,7alpha,12alpha,24-Tetrahydroxy-5beta-cholestanoyl-CoA <=> 3alpha,7alpha,12alpha-Trihydroxy-5beta-24-oxocholestanoyl-CoA. Reaction R04812 (HSD17B4), as in step 3 of module M00862.
Step 14: 3alpha,7alpha,12alpha-Trihydroxy-5beta-24-oxocholestanoyl-CoA <=> Choloyl-CoA. Reaction R03719 (SCP2), as in step 4 of module M00862.
Step 15: Choloyl-CoA <=> Cholic acid. Choloyl-CoA + H2O <=> Cholic acid + CoA (R07296, EC 3.1.2.27). Catalysed by bile acid-CoA:amino acid N-acyltransferase: BAAT; acyl-CoA thioesterase 8: ACOT8 (107530904).
Step 16: From the product of step 2: 7alpha-Hydroxycholest-4-en-3-one <=> 7alpha-Hydroxy-5beta-cholestan-3-one. 7alpha-Hydroxy-5beta-cholestan-3-one + NADP+ <=> 7alpha-Hydroxycholest-4-en-3-one + NADPH + H+ (R04817, EC 1.3.1.3). Catalysed by 3-oxo-5-beta-steroid 4-dehydrogenase: AKR1D1.
Step 17: 7alpha-Hydroxy-5beta-cholestan-3-one <=> 3alpha,7alpha-Dihydroxy-5beta-cholestane. Reaction R04818 or R04819. No gene is listed for this step.
Step 18: 3alpha,7alpha-Dihydroxy-5beta-cholestane <=> 3alpha,7alpha,26-Trihydroxy-5beta-cholestane. 3alpha,7alpha-Dihydroxy-5beta-cholestane + Oxygen + 2 H+ + 2 Reduced adrenal ferredoxin <=> 3alpha,7alpha,26-Trihydroxy-5beta-cholestane + H2O + 2 Oxidized adrenal ferredoxin (R04806, EC 1.14.15.15). Catalysed by cholestanetriol 26-monooxygenase: CYP27A1.
Step 19: 3alpha,7alpha,26-Trihydroxy-5beta-cholestane <=> 3alpha,7alpha-Dihydroxy-5beta-cholestan-26-al (R08758, EC 1.14.15.15). Catalysed by cholestanetriol 26-monooxygenase: CYP27A1.
Step 20: 3alpha,7alpha-Dihydroxy-5beta-cholestan-26-al <=> 3alpha,7alpha-Dihydroxy-5beta-cholestanate. 3alpha,7alpha-Dihydroxy-5beta-cholestan-26-al + Oxygen + 2 H+ + 2 Reduced adrenal ferredoxin <=> 3alpha,7alpha-Dihydroxy-5beta-cholestanate + H2O + 2 Oxidized adrenal ferredoxin (R08760, EC 1.14.15.15). Catalysed by cholestanetriol 26-monooxygenase: CYP27A1.
Step 21: 3alpha,7alpha-Dihydroxy-5beta-cholestanate <=> (25R)-3alpha,7alpha-Dihydroxy-5beta-cholestanoyl-CoA. 3alpha,7alpha-Dihydroxy-5beta-cholestanate + ATP + CoA <=> (25R)-3alpha,7alpha-Dihydroxy-5beta-cholestanoyl-CoA + AMP + Diphosphate (R08738, EC 6.2.1.7). Catalysed by solute carrier family 27 (fatty acid transporter), member 5: SLC27A5.
Step 22: (25R)-3alpha,7alpha-Dihydroxy-5beta-cholestanoyl-CoA <=> (25S)-3alpha,7alpha-Dihydroxy-5beta-cholestanoyl-CoA (R08739, EC 5.1.99.4). Catalysed by alpha-methylacyl-CoA racemase: AMACR.
Step 23: (25S)-3alpha,7alpha-Dihydroxy-5beta-cholestanoyl-CoA <=> (24E)-3alpha,7alpha-Dihydroxy-5beta-cholest-24-enoyl-CoA. Reaction R08740 (ACOX2), as in step 5 of module M00862.
Step 24: (24E)-3alpha,7alpha-Dihydroxy-5beta-cholest-24-enoyl-CoA <=> (24R,25R)-3alpha,7alpha,24-Trihydroxy-5beta-cholestanoyl-CoA. Reaction R04809 (HSD17B4), as in step 6 of module M00862.
Step 25: (24R,25R)-3alpha,7alpha,24-Trihydroxy-5beta-cholestanoyl-CoA <=> 3alpha,7alpha-Dihydroxy-5beta-24-oxocholestanoyl-CoA. Reaction R04810 (HSD17B4), as in step 7 of module M00862.
Step 26: 3alpha,7alpha-Dihydroxy-5beta-24-oxocholestanoyl-CoA <=> Chenodeoxycholoyl-CoA. Reaction R04811 (SCP2), as in step 8 of module M00862.
Step 27: Chenodeoxycholoyl-CoA <=> Chenodeoxycholate. Chenodeoxycholate + CoA <=> Chenodeoxycholoyl-CoA + H2O (R03974, EC 3.1.2.27). Catalysed by bile acid-CoA:amino acid N-acyltransferase: BAAT; acyl-CoA thioesterase 8: ACOT8.

## Photorespiration (module M00532, partly present)
Step 1: D-Ribulose 1,5-bisphosphate <=> 2-Phosphoglycolate + 3-Phospho-D-glycerate. Reaction R03140. No gene is listed for this step.
Step 2: 2-Phosphoglycolate <=> Glycolate. 2-Phosphoglycolate + H2O <=> Glycolate + Orthophosphate (R01334, EC 3.1.3.18). Catalysed by phosphoglycolate phosphatase: PGP (107533352).
Step 3: Glycolate + Oxygen <=> Glyoxylate + Hydrogen peroxide (R00475, EC 1.1.3.15). Catalysed by (S)-2-hydroxy-acid oxidase: HAO1 (107536370), HAO2 (107545275).
Step 4: Hydrogen peroxide => Oxygen. 2 Hydrogen peroxide <=> Oxygen + 2 H2O (R00009, EC 1.11.1.6). Catalysed by catalase: CAT (107531977).
Step 5: From the product of step 3: Glyoxylate + L-Glutamate <=> 2-Oxoglutarate + Glycine. Glycine + 2-Oxoglutarate <=> Glyoxylate + L-Glutamate (R00372, EC 2.6.1.44). Catalysed by alanine-glyoxylate transaminase / (R)-3-amino-2-methylpropionate-pyruvate transaminase: AGXT2 (107546352); alanine-glyoxylate transaminase / serine-glyoxylate transaminase / serine-pyruvate transaminase: AGXT (107530023).
Alternative to step 5: Glyoxylate <=> Glycine. L-Alanine + Glyoxylate <=> Pyruvate + Glycine (R00369, EC 2.6.1.44). Catalysed by alanine-glyoxylate transaminase / (R)-3-amino-2-methylpropionate-pyruvate transaminase: AGXT2; alanine-glyoxylate transaminase / serine-glyoxylate transaminase / serine-pyruvate transaminase: AGXT.
Step 6: Glycine <=> L-Serine. Reaction R00945 (SHMT1, SHMT2), as in step 1 of module M00141.
Step 7: L-Serine + Glyoxylate <=> Hydroxypyruvate + Glycine (R00588, EC 2.6.1.45). Catalysed by alanine-glyoxylate transaminase / serine-glyoxylate transaminase / serine-pyruvate transaminase: AGXT.
Step 8: Hydroxypyruvate <=> D-Glycerate. D-Glycerate + NAD+ <=> Hydroxypyruvate + NADH + H+ (R01388, EC 1.1.1.81). Catalysed by glyoxylate/hydroxypyruvate reductase: GRHPR (107544991). Alternatively: D-Glycerate + NADP+ <=> Hydroxypyruvate + NADPH + H+ (R01392, EC 1.1.1.79, 1.1.1.81). Catalysed by glyoxylate/hydroxypyruvate reductase: GRHPR.
Step 9: D-Glycerate <=> 3-Phospho-D-glycerate. Reaction R01514. No gene is listed for this step.
Step 10: From the product of step 7: Glycine <=> Ammonia. Reaction R01221 (GLDC, DLD, AMT, GCSH, 107527655), as in step 4 of module M00621.

## Tetrahydrofolate biosynthesis, GTP => THF (module M00126, partly present)
Step 1: GTP <=> Formamidopyrimidine nucleoside triphosphate. Reaction R00428 (GCH1), as in step 1 of module M00842.
Step 2: Formamidopyrimidine nucleoside triphosphate <=> 2,5-Diaminopyrimidine nucleoside triphosphate. Reaction R05046 (GCH1), as in step 2 of module M00842.
Step 3: 2,5-Diaminopyrimidine nucleoside triphosphate <=> 2,5-Diamino-6-(5'-triphosphoryl-3',4'-trihydroxy-2'-oxopentyl)-amino-4-oxopyrimidine. Reaction R05048 (GCH1), as in step 3 of module M00842.
Step 4: 2,5-Diamino-6-(5'-triphosphoryl-3',4'-trihydroxy-2'-oxopentyl)-amino-4-oxopyrimidine <=> 7,8-Dihydroneopterin 3'-triphosphate. Reaction R04639 (GCH1), as in step 4 of module M00842.
Step 5: 7,8-Dihydroneopterin 3'-triphosphate <=> Dihydroneopterin phosphate. Reaction R04638. No gene is listed for this step.
Step 6: Dihydroneopterin phosphate <=> 7,8-Dihydroneopterin. Reaction R04621. No gene is listed for this step.
Alternative to steps 5-6: 7,8-Dihydroneopterin 3'-triphosphate <=> 7,8-Dihydroneopterin. 7,8-Dihydroneopterin 3'-triphosphate + 3 H2O <=> 7,8-Dihydroneopterin + 3 Orthophosphate (R04620, EC 3.1.3.1). Catalysed by alkaline phosphatase: ALPI (107530722), ALPL (107538351).
Step 7: 7,8-Dihydroneopterin <=> 6-(Hydroxymethyl)-7,8-dihydropterin. Reaction R03504. No gene is listed for this step.
Step 8: 6-(Hydroxymethyl)-7,8-dihydropterin <=> 6-Hydroxymethyl-7,8-dihydropterin diphosphate. Reaction R03503. No gene is listed for this step.
Step 9: From the product of step 7: 6-(Hydroxymethyl)-7,8-dihydropterin <=> Dihydropteroate. Reaction R03066. No gene is listed for this step.
Step 10: From the product of step 8: 6-Hydroxymethyl-7,8-dihydropterin diphosphate <=> Dihydropteroate. Reaction R03067. No gene is listed for this step.
Step 11: Dihydropteroate <=> Dihydrofolate. ATP + Dihydropteroate + L-Glutamate <=> ADP + Orthophosphate + Dihydrofolate (R02237, EC 6.3.2.17). Catalysed by folylpolyglutamate synthase: FPGS (107535517).
Step 12: Dihydrofolate <=> Tetrahydrofolate. Tetrahydrofolate + NAD+ <=> Dihydrofolate + NADH + H+ (R00936, EC 1.5.1.3). Catalysed by dihydrofolate reductase: DHFR (107535063), 107543707. Alternatively: Tetrahydrofolate + NADP+ <=> Dihydrofolate + NADPH + H+ (R00939, EC 1.5.1.3). Catalysed by dihydrofolate reductase: DHFR, 107543707.

## C19-Steroid hormone biosynthesis (androgen backdoor pathway), pregnenolone => androsterone => dihydrotestosterone (module M00977, partly present)
Step 1: Pregnenolone <=> 17alpha-Hydroxypregnenolone. Reaction R03783 (CYP17A1), as in step 1 of module M00110.
Step 2: 17alpha-Hydroxypregnenolone <=> 17alpha-Hydroxyprogesterone. 17alpha-Hydroxypregnenolone + NAD+ <=> 17alpha-Hydroxyprogesterone + NADH + H+ (R03327, EC 1.1.1.145, 5.3.3.1). Catalysed by 3beta-hydroxy-Delta5-steroid dehydrogenase / steroid Delta-isomerase: HSD3B2.
Step 3: 17alpha-Hydroxyprogesterone <=> 5alpha-Pregnan-17alpha-ol-3,20-dione. 5alpha-Pregnan-17alpha-ol-3,20-dione + NADP+ <=> 17alpha-Hydroxyprogesterone + NADPH + H+ (R13215, EC 1.3.1.22). Catalysed by 3-oxo-5-alpha-steroid 4-dehydrogenase 1: SRD5A1.
Step 4: 5alpha-Pregnan-17alpha-ol-3,20-dione <=> 5alpha-Pregnane-3alpha,17alpha-diol-20-one. Reaction R13216 or R13217. No gene is listed for this step.
Step 5: 5alpha-Pregnane-3alpha,17alpha-diol-20-one <=> Androsterone. 5alpha-Pregnane-3alpha,17alpha-diol-20-one + [Reduced NADPH---hemoprotein reductase] + Oxygen <=> Androsterone + Acetate + [Oxidized NADPH---hemoprotein reductase] + H2O (R13218, EC 1.14.14.32). Catalysed by steroid 17alpha-monooxygenase / 17alpha-hydroxyprogesterone deacetylase: CYP17A1.
Step 6: Androsterone <=> Androstan-3alpha,17beta-diol. Androstan-3alpha,17beta-diol + NAD+ <=> Androsterone + NADH + H+ (R13039, EC 1.1.1.51, 1.1.1.-). Catalysed by aldo-keto reductase family 1 member C3: 107542430, 107542432; hydroxysteroid 17beta dehydrogenase 11: HSD17B11 (107537170). Alternatively: Androsterone + NADPH + H+ <=> Androstan-3alpha,17beta-diol + NADP+ (R13219, EC 1.1.1.51, 1.1.1.64). Catalysed by aldo-keto reductase family 1 member C3: 107542430, 107542432; testosterone 17beta-dehydrogenase (NADP+): HSD17B3.
Step 7: Androstan-3alpha,17beta-diol <=> Dihydrotestosterone. Androstan-3alpha,17beta-diol + NAD+ <=> Dihydrotestosterone + NADH + H+ (R04330, EC 1.1.1.-). Catalysed by 11-cis-retinol dehydrogenase / 3alpha-hydroxysteroid dehydrogenase: RDH5 (107538219); retinol dehydrogenase / 3alpha-hydroxysteroid dehydrogenase: DHRS9 (107523988).

## De novo pyrimidine biosynthesis, glutamine (+ PRPP) => UMP (module M00051, partly present)
Step 1: L-Glutamine <=> Carbamoyl phosphate. 2 ATP + L-Glutamine + HCO3- + H2O <=> 2 ADP + Orthophosphate + L-Glutamate + Carbamoyl phosphate (R00575, EC 6.3.5.5). Catalysed by carbamoyl-phosphate synthase / aspartate carbamoyltransferase / dihydroorotase: CAD (107534438).
Step 2: Carbamoyl phosphate <=> N-Carbamoyl-L-aspartate. Carbamoyl phosphate + L-Aspartate <=> Orthophosphate + N-Carbamoyl-L-aspartate (R01397, EC 2.1.3.2). Catalysed by carbamoyl-phosphate synthase / aspartate carbamoyltransferase / dihydroorotase: CAD.
Step 3: N-Carbamoyl-L-aspartate <=> (S)-Dihydroorotate. (S)-Dihydroorotate + H2O <=> N-Carbamoyl-L-aspartate (R01993, EC 3.5.2.3). Catalysed by carbamoyl-phosphate synthase / aspartate carbamoyltransferase / dihydroorotase: CAD.
Step 4: (S)-Dihydroorotate <=> Orotate. (S)-Dihydroorotate + Quinone <=> Orotate + Hydroquinone (R01868, EC 1.3.5.2). Catalysed by dihydroorotate dehydrogenase: DHODH (107524171).
Step 5: Orotate + 5-Phospho-alpha-D-ribose 1-diphosphate <=> Orotidine 5'-phosphate. Orotidine 5'-phosphate + Diphosphate <=> Orotate + 5-Phospho-alpha-D-ribose 1-diphosphate (R01870, EC 2.4.2.10). Catalysed by uridine monophosphate synthetase: UMPS (107527248).
Step 6: Orotidine 5'-phosphate <=> UMP. Orotidine 5'-phosphate <=> UMP + CO2 (R00965, EC 4.1.1.23). Catalysed by uridine monophosphate synthetase: UMPS.

## Malonate semialdehyde pathway, propanoyl-CoA => acetyl-CoA (module M00013, partly present)
Step 1: Propanoyl-CoA <=> Propenoyl-CoA. Electron-transferring flavoprotein + Propanoyl-CoA <=> Reduced electron-transferring flavoprotein + Propenoyl-CoA (R04432, EC 1.3.8.1). Catalysed by butyryl-CoA dehydrogenase: ACADS. Alternatively: Propanoyl-CoA + Oxygen <=> Propenoyl-CoA + Hydrogen peroxide (R12356, EC 1.3.3.6). Catalysed by acyl-CoA oxidase: ACOX3, ACOX1.
Step 2: Propenoyl-CoA <=> 3-Hydroxypropionyl-CoA. 3-Hydroxypropionyl-CoA <=> Propenoyl-CoA + H2O (R03045, EC 4.2.1.17). Catalysed by enoyl-CoA hydratase: ECHS1; enoyl-CoA hydratase / 3-hydroxyacyl-CoA dehydrogenase / 3,2-trans-enoyl-CoA isomerase: EHHADH; enoyl-CoA hydratase / long-chain 3-hydroxyacyl-CoA dehydrogenase: HADHA.
Step 3: 3-Hydroxypropionyl-CoA <=> 3-Hydroxypropanoate. 3-Hydroxypropanoate + CoA <=> 3-Hydroxypropionyl-CoA + H2O (R03158, EC 3.1.2.4). Catalysed by 3-hydroxyisobutyryl-CoA hydrolase: HIBCH (107539232).
Step 4: 3-Hydroxypropanoate <=> 3-Oxopropanoate. Reaction R01608. No gene is listed for this step.
Step 5: 3-Oxopropanoate <=> Acetyl-CoA. 3-Oxopropanoate + CoA + NAD+ <=> Acetyl-CoA + CO2 + NADH + H+ (R00705, EC 1.2.1.18, 1.2.1.27). Catalysed by malonate-semialdehyde dehydrogenase (acetylating) / methylmalonate-semialdehyde dehydrogenase: ALDH6A1 (107533485). Alternatively: 3-Oxopropanoate + CoA + NADP+ <=> Acetyl-CoA + CO2 + NADPH + H+ (R00706, EC 1.2.1.18). Catalysed by malonate-semialdehyde dehydrogenase (acetylating) / methylmalonate-semialdehyde dehydrogenase: ALDH6A1.

## Purine degradation, xanthine => urea (module M00546, partly present)
Step 1: Xanthine <=> Urate. Reaction R02103 (XDH), as in step 7 of module M00958. Alternatively: Reaction R02107 (XDH), as in step 7 of module M00958.
Step 2: Urate <=> 5-Hydroxyisourate. Urate + Oxygen + H2O <=> 5-Hydroxyisourate + Hydrogen peroxide (R02106, EC 1.7.3.3). Catalysed by urate oxidase: 107543171.
Step 3: 5-Hydroxyisourate <=> 5-Hydroxy-2-oxo-4-ureido-2,5-dihydro-1H-imidazole-5-carboxylate. 5-Hydroxyisourate + H2O <=> 5-Hydroxy-2-oxo-4-ureido-2,5-dihydro-1H-imidazole-5-carboxylate (R06601, EC 3.5.2.17). Catalysed by 5-hydroxyisourate hydrolase: 107536537.
Step 4: 5-Hydroxy-2-oxo-4-ureido-2,5-dihydro-1H-imidazole-5-carboxylate <=> (S)-Allantoin. 5-Hydroxy-2-oxo-4-ureido-2,5-dihydro-1H-imidazole-5-carboxylate <=> (S)-Allantoin + CO2 (R06604, EC 4.1.1.97). Catalysed by 2-oxo-4-hydroxy-4-carboxy-5-ureidoimidazoline decarboxylase: URAD (107534351).
Step 5: (S)-Allantoin <=> Allantoate. Reaction R02425. No gene is listed for this step.
Step 6: Allantoate <=> Urea. Allantoate + H2O <=> (S)-Ureidoglycolate + Urea (R02422, EC 3.5.3.4). Catalysed by allantoicase: ALLC (107526678).

## Heme biosynthesis, bacteria, glutamyl-tRNA => coproporphyrin III => heme (module M00926, partly present)
Step 1: L-Glutamyl-tRNA(Glu) <=> (S)-4-Amino-5-oxopentanoate. Reaction R04109. No gene is listed for this step.
Step 2: (S)-4-Amino-5-oxopentanoate <=> 5-Aminolevulinate. Reaction R02272. No gene is listed for this step.
Step 3: 5-Aminolevulinate <=> Porphobilinogen. Reaction R00036 (ALAD), as in step 2 of module M00868.
Step 4: Porphobilinogen <=> Hydroxymethylbilane. Reaction R00084 (HMBS), as in step 3 of module M00868.
Step 5: Hydroxymethylbilane <=> Uroporphyrinogen III. Reaction R03165 (UROS), as in step 4 of module M00868.
Step 6: Uroporphyrinogen III <=> Coproporphyrinogen III. Reaction R03197 (UROD), as in step 5 of module M00868.
Step 7: Coproporphyrinogen III <=> Coproporphyrin III. Coproporphyrinogen III + 3 Oxygen <=> Coproporphyrin III + 3 Hydrogen peroxide (R04178, EC 1.3.3.15). Catalysed by protoporphyrinogen/coproporphyrinogen III oxidase: PPOX.
Step 8: Coproporphyrin III <=> Fe-coproporphyrin III. Fe-coproporphyrin III + 2 H+ <=> Coproporphyrin III + Fe2+ (R11329, EC 4.99.1.9). Catalysed by protoporphyrin/coproporphyrin ferrochelatase: FECH.
Step 9: Fe-coproporphyrin III <=> Heme. Reaction R11522. No gene is listed for this step.

## O-glycan biosynthesis, mucin type core (module M00056, partly present)
Step 1: [Protein]-L-serine + UDP-N-acetyl-D-galactosamine <=> Tn antigen. UDP-N-acetyl-D-galactosamine + [Protein]-L-serine <=> UDP + Tn antigen (R05907, EC 2.4.1.41). Catalysed by polypeptide N-acetylgalactosaminyltransferase: GALNT13 (107523751), GALNT1 (107524168), GALNT2 (107524244), GALNT11 (107524896), GALNTL5 (107524925), GALNT3 (107526462), GALNT5 (107526487), GALNT7 (107527514), GALNTL6 (107527515), GALNT6 (107528160), GALNT9 (107529632), GALNT15 (107534243), GALNT18 (107535317), GALNT10 (107537928), GALNT8 (107538885), GALNT4 (107538906), GALNT14 (107541831), GALNT12 (107545018), GALNT16 (107545650), GALNT17 (107546683).
Step 2: Tn antigen <=> Thomsen-Friedenreich antigen. UDP-D-galactose + Tn antigen <=> UDP + Thomsen-Friedenreich antigen (R05908, EC 2.4.1.122). Catalysed by glycoprotein-N-acetylgalactosamine 3-beta-galactosyltransferase: C1GALT1 (107541729); C1GALT1-specific chaperone 1: 107527927, C1GALT1C1L (107530353), C1GALT1C1 (107537939), 107541221.
Step 3: Thomsen-Friedenreich antigen <=> (Gal)1 (GalNAc)1 (GlcNAc)1 (Ser/Thr)1. UDP-N-acetyl-D-glucosamine + Thomsen-Friedenreich antigen <=> UDP + G00025 (R05912, EC 2.4.1.102). Catalysed by beta-1,3-galactosyl-O-glycosyl-glycoprotein beta-1,6-N-acetylglucosaminyltransferase: GCNT1 (107544975); N-acetylglucosaminyltransferase 3, mucin type: GCNT3 (107533735); beta-1,6-N-acetylglucosaminyltransferase 4: GCNT4 (107531209).
Step 4: From the product of step 1: Tn antigen <=> (GalNAc)1 (GlcNAc)1 (Ser/Thr)1. Reaction R05909. No gene is listed for this step.
Step 5: (GalNAc)1 (GlcNAc)1 (Ser/Thr)1 <=> (GalNAc)1 (GlcNAc)2 (Ser/Thr)1. UDP-N-acetyl-D-glucosamine + G00028 <=> UDP + G00029 (R05915, EC 2.4.1.148). Catalysed by N-acetylglucosaminyltransferase 3, mucin type: GCNT3.
Step 6: From the product of step 1: Tn antigen <=> (GalNAc)1 (GlcNAc)1 (Ser/Thr)1. UDP-N-acetyl-D-glucosamine + Tn antigen <=> UDP + G00031 (R05910, EC 2.4.1.102). Catalysed by beta-1,3-galactosyl-O-glycosyl-glycoprotein beta-1,6-N-acetylglucosaminyltransferase: GCNT1.

## NAD biosynthesis, aspartate => quinolinate => NAD (module M00115, partly present)
Step 1: L-Aspartate <=> Iminoaspartate. L-Aspartate + NAD+ <=> Iminoaspartate + NADH + H+ (R07410, EC 1.4.1.21). Catalysed by aspartate dehydrogenase: ASPDH (107531836). Alternatively: L-Aspartate + NADP+ <=> Iminoaspartate + NADPH + H+ (R07407, EC 1.4.1.21). Catalysed by aspartate dehydrogenase: ASPDH.
Step 2: Iminoaspartate <=> Quinolinate. Reaction R04292. No gene is listed for this step.
Step 3: Quinolinate <=> Nicotinate D-ribonucleotide. Reaction R03348 (QPRT), as in step 7 of module M00912.
Step 4: Nicotinate D-ribonucleotide <=> Deamino-NAD+. Reaction R03005 (NMNAT3, NMNAT1, NMNAT2), as in step 8 of module M00912.
Step 5: Deamino-NAD+ <=> NAD+. Reaction R00257 (NADSYN1), as in step 9 of module M00912.

## Pyrimidine deoxyribonucleotide biosynthesis, UDP => dTTP (module M00938, partly present)
Step 1: UDP <=> dUDP. Reaction R02018 (RRM1, RRM2B, RRM2), as in step 7 of module M00053.
Step 2: dUDP <=> dUTP. Reaction R02331 (107527899, NME7, NME6, NME1, NME2, NME3, NME4, AK9), as in step 8 of module M00053.
Step 3: dUTP <=> dUMP. dUTP + H2O <=> dUMP + Diphosphate (R02100, EC 3.6.1.23). Catalysed by dUTP diphosphatase: DUT (107535615).
Step 4: dUMP <=> dTMP. Reaction R02101 or R06613. No gene is listed for this step.
Step 5: dTMP <=> dTDP. ATP + dTMP <=> ADP + dTDP (R02094, EC 2.7.4.9). Catalysed by dTMP kinase: DTYMK (107530051).
Step 6: dTDP <=> dTTP. ATP + dTDP <=> ADP + dTTP (R02093, EC 2.7.4.6). Catalysed by nucleoside-diphosphate kinase: 107527899, NME7, NME6, NME1, NME2, NME3, NME4; adenylate/nucleoside-diphosphate kinase: AK9.

## Lipoic acid biosynthesis, plants and bacteria, octanoyl-ACP => dihydrolipoyl-E2/H (module M00881, partly present)
Step 1: Octanoyl-[acp] <=> [Lipoyl-carrier protein E2]-N6-octanoyl-L-lysine. Octanoyl-[acp] + Lipoyl-carrier protein E2 <=> [Lipoyl-carrier protein E2]-N6-octanoyl-L-lysine + Acyl-carrier protein (R12427, EC 2.3.1.181). Catalysed by lipoyltransferase 1: LIPT1.
Step 2: [Lipoyl-carrier protein E2]-N6-octanoyl-L-lysine <=> Enzyme N6-(dihydrolipoyl)lysine. [Lipoyl-carrier protein E2]-N6-octanoyl-L-lysine + [Fe-S] cluster scaffold protein carrying a [4Fe-4S]2+ cluster + 2 S-Adenosyl-L-methionine + 2 Reduced [2Fe-2S] ferredoxin + 8 H+ <=> Enzyme N6-(dihydrolipoyl)lysine + [Fe-S] cluster scaffold protein + 2 Hydrogen sulfide + 4 Fe2+ + 2 L-Methionine + 2 5'-Deoxyadenosine + 2 Oxidized [2Fe-2S] ferredoxin (R12423, EC 2.8.1.8). Catalysed by lipoyl synthase: LIAS.
Step 3: From the substrate of step 1: Octanoyl-[acp] <=> [Glycine cleavage system H]-N6-octanoyl-L-lysine. Reaction R12428 (LIPT2), as in step 1 of module M00883.
Step 4: [Glycine cleavage system H]-N6-octanoyl-L-lysine <=> Dihydrolipoylprotein. Reaction R12424 (LIAS), as in step 2 of module M00883.

## Dermatan sulfate degradation (module M00076, partly present)
Step 1: Dermatan sulfate <=> (GalNAc)2 (GlcA)1 (LIdoA)1 (S)3. Reaction R07820. No gene is listed for this step.
Step 2: (GalNAc)2 (GlcA)1 (LIdoA)1 (S)3 <=> (GalNAc)2 (GlcA)1 (LIdoA)1 (S)2. G13041 + H2O <=> G13042 + Sulfate (R07821, EC 3.1.6.13). Catalysed by iduronate 2-sulfatase: IDS.
Step 3: (GalNAc)2 (GlcA)1 (LIdoA)1 (S)2 <=> (GalNAc)2 (GlcA)1 (S)2. G13042 + H2O <=> G12336 + L-Iduronic acid (R07822, EC 3.2.1.76). Catalysed by L-iduronidase: IDUA.
Step 4: (GalNAc)2 (GlcA)1 (S)2 <=> (GalNAc)2 (GlcA)1 (S)1. Reaction R07823. No gene is listed for this step.
Step 5: (GalNAc)2 (GlcA)1 (S)1 <=> DWA-2. G13043 + H2O <=> DWA-2 + N-Acetylgalactosamine (R07824, EC 3.2.1.35). Catalysed by hyaluronoglucosaminidase: SPAM1 (107537310), HYAL4 (107537332), HYAL3 (107545075), HYAL2 (107545081), HYAL1 (107545082).
